AGORA2 Enterococcus faecium ERV1: Purine synthesis
Organism: Enterococcus faecium ERV1
11 reactions and 13 genes.

1. adenylsuccinate lyase (ADSL1r), EC 4.3.2.2
   N6-(1,2-Dicarboxyethyl)-AMP <=> AMP + Fumarate  (cytosol)
   Genes: (HMPREF1361_RS06520 or purB [WP_002288023.1]) or (purB [WP_002288023.1] or HMPREF1361_RS06520)

2. adenylosuccinate lyase (ADSL2r), EC 4.3.2.2
   (S)-2-[5-Amino-1-(5-phospho-D-ribosyl)imidazole-4-carboxamido]succinate <=> 5-Amino-1-(5-Phospho-D-ribosyl)imidazole-4-carboxamide + Fumarate  (cytosol)
   Genes: (purB [WP_002288023.1] or HMPREF1361_RS06520) or (HMPREF1361_RS06520 or purB [WP_002288023.1])

3. Phosphoribosylaminoimidazolecarboxamide Formyltransferase (AICART), EC 2.1.2.3
   10-Formyltetrahydrofolate + 5-Amino-1-(5-Phospho-D-ribosyl)imidazole-4-carboxamide <=> 5-Formamido-1-(5-phospho-D-ribosyl)imidazole-4-carboxamide + 5,6,7,8-Tetrahydrofolate  (cytosol)
   Genes: 1134819.3.1329_12.peg

4. IMP Cyclohydrolase (IMPC), EC 2.1.2.3, 3.5.4.10
   Water + IMP <=> 5-Formamido-1-(5-phospho-D-ribosyl)imidazole-4-carboxamide  (cytosol)
   Genes: 1134819.3.1329_12.peg

5. Glutamine Phosphoribosyldiphosphate Amidotransferase (GLUPRT), EC 2.4.2.14
   L-glutamine + Water + 5-Phospho-alpha-D-ribose 1-diphosphate => L-glutamate + Diphosphate + 5-Phospho-beta-D-ribosylamine  (cytosol)
   Genes: 1134819.3.1332.peg

6. phosphoribosylglycinamide synthetase (PRAGS), EC 6.3.4.13
   ATP + Glycine + 5-Phospho-beta-D-ribosylamine => ADP + N1-(5-Phospho-D-ribosyl)glycinamide + proton + hydrogenphosphate  (cytosol)
   Genes: 1134819.3.1328.peg

7. phosphoribosylglycinamide formyltransferase, irreversible (GARFTi), EC 2.1.2.2
   10-Formyltetrahydrofolate + N1-(5-Phospho-D-ribosyl)glycinamide => N2-Formyl-N1-(5-phospho-D-ribosyl)glycinamide + proton + 5,6,7,8-Tetrahydrofolate  (cytosol)
   Genes: 1134819.3.1330_3.peg

8. Phosphoribosylformylglycinamidine Synthase (PRFGS), EC 6.3.5.3
   ATP + N2-Formyl-N1-(5-phospho-D-ribosyl)glycinamide + L-glutamine + Water => ADP + 2-(Formamido)-N1-(5-phospho-D-ribosyl)acetamidine + L-glutamate + proton + hydrogenphosphate  (cytosol)
   Genes: 1134819.3.1333_5.peg or 1134819.3.1334_6.peg or 1134819.3.1335_7.peg

9. phosphoribosylaminoimidazole synthase (PRAIS), EC 6.3.3.1
   ATP + 2-(Formamido)-N1-(5-phospho-D-ribosyl)acetamidine => ADP + 5-amino-1-(5-phospho-D-ribosyl)imidazole + 2 proton + hydrogenphosphate  (cytosol)
   Genes: 1134819.3.1331_8.peg

10. Phosphoribosylaminoimidazole carboxylase (AIRC4), EC 4.1.1.21
   5-amino-1-(5-phospho-D-ribosyl)imidazole + ATP + Bicarbonate => 5-amino-1-(5-phospho-D-ribosyl)imidazole-4-carboxylate + ADP + proton + hydrogenphosphate  (cytosol)
   Genes: 1134819.3.1339_9.peg or 1134819.3.1340_22.peg

11. phosphoribosylaminoimidazolesuccinocarboxamide synthase (PRASCSi), EC 6.3.2.6
   5-amino-1-(5-phospho-D-ribosyl)imidazole-4-carboxylate + L-aspartate + ATP => (S)-2-[5-Amino-1-(5-phospho-D-ribosyl)imidazole-4-carboxamido]succinate + ADP + proton + hydrogenphosphate  (cytosol)
   Genes: 1134819.3.1336_10.peg